One subsystem of scoGEM, a genome-scale metabolic model of Streptomyces coelicolor A3(2): 1 reaction and 3 genes.
The model file names no subsystems; reactions are grouped by the subsystem or pathway that their identifiers have in BiGG, VMH, KEGG or MetaCyc, so a group may be only a fragment of its pathway.

1. betaine-aldehyde dehydrogenase, EC 1.2.1.8
   Betaine aldehyde + H2O + NADP+ -> Glycine betaine + 2 H+ + NADPH  (cytoplasm)
   Genes: SCO4828 or SC6A9.10c or SCO5666
   Rhea 30070; KEGG R02566; MetaNetX MNXR96238

Genes: SCO4828, SC6A9.10c, SCO5666

Subsystem: Alternate Carbon and Nitrogen source, Amines and Polyamines Metabolism